Fluorobenzoate degradation - Zymomonas mobilis subsp. mobilis ATCC 10988
KEGG pathway zmm00364
Organism: Zymomonas mobilis subsp. mobilis ATCC 10988 (Prokaryotes > Bacteria > Alphaproteobacteria > Zymomonas)
Genes are placed on KEGG's reference pathway by orthology. The organism may not use every step.
Class: Metabolism > Xenobiotics biodegradation and metabolism

Reactions
5-Fluoromuconolactone => 2-Maleylacetate. 5-Fluoromuconolactone + H2O <=> 2-Maleylacetate + Hydrofluoric acid (R08120, EC 3.1.1.45). Catalysed by carboxymethylenebutenolidase: Zmob_1203, Zmob_0006.
4-Fluoromuconolactone => 2-Maleylacetate. 4-Fluoromuconolactone + H2O <=> 2-Maleylacetate + Hydrofluoric acid (R08121, EC 3.1.1.45). Catalysed by carboxymethylenebutenolidase: Zmob_1203, Zmob_0006.
